One subsystem of AGORA2 Escherichia coli DEC13B, a genome-scale metabolic model of Escherichia coli DEC13B, version 2.01: 26 reactions and 34 genes.

- cellobiose + H2O → 2 D-glucose in the cytosol. 1,4-beta-D-Glucan glucohydrolase (EC 3.2.1.21), encoded by WP_000871512.1. MetaNetX MNXR6106.
- H2O + alpha-Methyl-D-glucoside ⇌ D-glucose + methanol in the cytosol. beta-glucosidase (methyl-alpha-D-glucoside) (EC 3.2.1.21), encoded by WP_000871512.1. MetaNetX MNXR94312.
- H2O + beta-Methylglucoside ⇌ D-glucose + methanol in the cytosol. beta-glucosidase (EC 3.2.1.21), encoded by WP_000871512.1. MetaNetX MNXR94313.
- Maltose + phosphate ⇌ beta D-Glucose 1-phosphate + D-glucose in the cytosol. Maltose phosphorylase (EC 2.4.1.8), encoded by BE67_RS15285 and BE67_RS15285. MetaNetX MNXR93724.
- phosphate + Trehalose ⇌ beta D-Glucose 1-phosphate + D-glucose in the cytosol. alpha,alpha-Trehalose:orthophosphate beta-D-glucosyltransferase (EC 2.4.1.64), encoded by BE67_RS15285 and BE67_RS15285. MetaNetX MNXR93767.
- 2 Sucrose ⇌ 1F-beta-D-Fructosylsucrose + D-glucose in the cytosol. Sucrose:sucrose 1F-beta-D-fructosyltransferase, encoded by WP_001297200.1 or BE67_RS17305.
- ATP + cellobiose → 6-Phospho-beta-D-glucosyl-(1,4)-D-glucose + ADP + H+ in the cytosol. beta-glucoside kinase, cellobiose kinase, encoded by BE67_RS16495 or WP_001116594.1. MetaNetX MNXR26477.
- ADP alpha-D-glucoside(2-) → ADP + Glycogen + H+ in the cytosol. glycogen synthase (ADPGlc) (EC 2.4.1.21), encoded by BE67_RS05365. MetaNetX MNXR80378.
- Glycogen + phosphate → D-Glucose 1-phosphate in the cytosol. glycogen phosphorylase, encoded by (WP_000081909.1 or BE67_RS05435) or (BE67_RS05370 or WP_000993455.1). MetaNetX MNXR93939.
- 2 D-Glucose 1-phosphate + H+ → Alpha-D-Glucose 1,6-bisphosphate + D-glucose in the cytosol. D Glucose 1 phosphate D glucose 1 phosphate 6 phosphotransferase irreversible, encoded by WP_001296796.1.
- maltopentaose + phosphate ⇌ D-Glucose 1-phosphate + Maltotetraose in the cytosol. Maltodextrin phosphorylase (maltopentaose) (EC 2.4.1.1), encoded by WP_000081909.1 or BE67_RS05435. MetaNetX MNXR83380.
- Maltohexaose + phosphate ⇌ D-Glucose 1-phosphate + maltopentaose in the cytosol. Maltodextrin phosphorylase (maltohexaose) (EC 2.4.1.1), encoded by WP_000081909.1 or BE67_RS05435. MetaNetX MNXR39735.
- maltoheptaose + phosphate ⇌ D-Glucose 1-phosphate + Maltohexaose in the cytosol. Maltodextrin phosphorylase (maltoheptaose) (EC 2.4.1.1), encoded by BE67_RS05435 or WP_000081909.1. MetaNetX MNXR39736.
- Maltose + Maltohexaose → D-glucose + maltoheptaose in the cytosol. Amylomaltase (maltohexaose) (EC 2.4.1.25), encoded by BE67_RS05440. MetaNetX MNXR94166.
- Maltose + maltopentaose → D-glucose + Maltohexaose in the cytosol. Amylomaltase (maltopentaose) (EC 2.4.1.25), encoded by BE67_RS05440. MetaNetX MNXR94165.
- Maltose + Maltotetraose → D-glucose + maltopentaose in the cytosol. Amylomaltase (maltotetraose) (EC 2.4.1.25), encoded by BE67_RS05440. MetaNetX MNXR94164.
- H2O + Maltose 6-phosphate → D-Glucose 6-phosphate + D-glucose in the cytosol. maltose-6-phosphate hydrolase (EC 3.2.1.122), no gene assigned. MetaNetX MNXR93691.
- D-Glucose 6-phosphate + UDPglucose → H+ + alpha,alpha-Trehalose 6-phosphate + UDP in the cytosol. alpha,alpha-trehalose-phosphate synthase (UDP-forming) (EC 2.4.1.15), encoded by BE67_RS13055. MetaNetX MNXR69996.
- H2O + alpha,alpha-Trehalose 6-phosphate → D-Glucose 6-phosphate + D-glucose in the cytosol. trehalose-6-phosphate hydrolase (EC 3.2.1.93), encoded by BE67_RS00960. MetaNetX MNXR93690.
- H2O + alpha,alpha-Trehalose 6-phosphate → phosphate + Trehalose in the cytosol. trehalose-phosphatase (EC 3.1.3.12), encoded by BE67_RS13050 or WP_001295645.1. MetaNetX MNXR5121.
- Trehalose ⇌ Maltose in the cytosol. maltose trehalose isomerase (EC 5.4.99.16), encoded by BE67_RS07980 or WP_000073243.1. MetaNetX MNXR3648.
- Maltose + maltotriose → D-glucose + Maltotetraose in the cytosol. Amylomaltase (maltotriose) (EC 2.4.1.25), encoded by BE67_RS05440. MetaNetX MNXR94163.
- H2O + Maltose → 2 D-glucose in the cytosol. Alpha-Glucosidase (EC 3.2.1.20), encoded by WP_000695453.1 or BE67_RS19755 or (WP_000281541.1 or BE67_RS13255 or BE67_RS18295 or WP_000649014.1). KEGG R00028; MetaNetX MNXR101350.
- Acetyl-CoA + Maltose ⇌ Acetyl-maltose + CoA in the cytosol. maltose O-acetyltransferase (EC 2.3.1.79), encoded by BE67_RS19465 or WP_000102578.1. MetaNetX MNXR3392.
- H2O + Trehalose → 2 D-glucose in the cytosol. Alpha, Alpha-Trehalase (EC 3.2.1.28), encoded by (WP_000841718.1 or WP_000934218.1 or BE67_RS16165) or BE67_RS04925 or (WP_000945878.1 or BE67_RS14660). KEGG R06103; MetaNetX MNXR95163.
- H2O + UDPglucose → D-Glucose 1-phosphate + 2 H+ + UMP in the cytosol. UDPglucose Pyrophosphohydrolase (EC 3.6.1.45, 3.6.1.8, 3.6.1.9), encoded by BE67_RS19360. KEGG R00287; MetaNetX MNXR105070.

Subsystem: Starch and sucrose metabolism